Terpenoid backbone biosynthesis in Escherichia coli BCE008 MS 13
Subsystem of AGORA2 Escherichia coli BCE008 MS 13, a genome-scale metabolic model of Escherichia coli BCE008 MS 13, version 2.01. It holds 20 reactions and 17 genes.

1. 1-deoxy-D-xylulose 5-phosphate synthase (DXPS), EC 4.1.3.37
   Glyceraldehyde 3-phosphate + H+ + Pyruvate -> CO2 + 1-deoxy-D-xylulose 5-phosphate  (cytosol)
   Genes: 1116471.3.553.peg
   MetaNetX MNXR55306

2. 1-deoxy-D-xylulose reductoisomerase, reversible (DXPRIr), EC 1.1.1.267
   1-deoxy-D-xylulose 5-phosphate + H+ + NADPH <-> 2-C-methyl-D-erythritol 4-phosphate + NADP+  (cytosol)
   Genes: ECBCE008MS13_RS21855 or WP_000811923.1
   MetaNetX MNXR1818

3. 2-C-methyl-D-erythritol 4-phosphate cytidylyltransferase (MEPCT), EC 2.7.7.60
   2-C-methyl-D-erythritol 4-phosphate + CTP + H+ -> 4-(cytidine 5-diphospho)-2-C-methyl-D-erythritol + Diphosphate  (cytosol)
   Genes: WP_000246138.1 or ECBCE008MS13_RS07900
   MetaNetX MNXR69431

4. 4-(cytidine 5-diphospho)-2-C-methyl-D-erythritol kinase (CDPMEK), EC 2.7.1.148
   4-(cytidine 5-diphospho)-2-C-methyl-D-erythritol + ATP -> 2-phospho-4-(cytidine 5-diphospho)-2-C-methyl-D-erythritol + ADP + H+  (cytosol)
   Genes: ECBCE008MS13_RS17040
   MetaNetX MNXR1102

5. 2-C-methyl-D-erythritol 2,4-cyclodiphosphate synthase (MECDPS), EC 4.6.1.12
   2-phospho-4-(cytidine 5-diphospho)-2-C-methyl-D-erythritol -> 2-C-methyl-D-erythritol 2,4-cyclodiphosphate + CMP  (cytosol)
   Genes: ECBCE008MS13_RS07905 or WP_001219242.1
   MetaNetX MNXR3474

6. 2C-methyl-D-erythritol 2,4 cyclodiphosphate dehydratase (MECDPDH2), EC 1.17.7.1
   2-C-methyl-D-erythritol 2,4-cyclodiphosphate + NADH -> 1-hydroxy-2-methyl-2-(E)-butenyl 4-diphosphate + H2O + NAD+  (cytosol)
   Genes: ECBCE008MS13_RS09910
   MetaNetX MNXR55700

7. 1-hydroxy-2-methyl-2-(E)-butenyl 4-diphosphate reductase (dmpp) (DMPPS), EC 1.17.1.2
   1-hydroxy-2-methyl-2-(E)-butenyl 4-diphosphate + H+ + NADH -> Dimethylallyl diphosphate + H2O + NAD+  (cytosol)
   Genes: WP_001166395.1 or ECBCE008MS13_RS22550
   MetaNetX MNXR68731

8. Dimethylallyl-diphosphate:aspulvinone-E dimethylallyltransferase (DMADPMAT)
   Aspulvinone E + 2 Dimethylallyl diphosphate <-> Aspulvinone H + 2 Diphosphate  (cytosol)
   Genes: ECBCE008MS13_RS01200

9. 4-hydroxy-3-methylbut-2-enyl diphosphate reductase (NADP), reversible (DMPPS2r), EC 1.17.1.2
   1-hydroxy-2-methyl-2-(E)-butenyl 4-diphosphate + H+ + NADPH <-> Dimethylallyl diphosphate + H2O + NADP+  (cytosol)
   Genes: ECBCE008MS13_RS22550 or WP_001166395.1
   MetaNetX MNXR71767

10. dimethylallyl-diphosphate:leachianone-G 2-dimethylallyltransferase (LCNGDMAT)
   Dimethylallyl diphosphate + Leachianone G <-> Diphosphate + Sophoraflavanone G  (cytosol)
   Genes: ECBCE008MS13_RS00585

11. dimethylallyl-diphosphate:naringenin 8-dimethylallyltransferase (NGNDMAT)
   Dimethylallyl diphosphate + Naringenin <-> Flavaprenin + Diphosphate  (cytosol)
   Genes: WP_001411965.1 or ECBCE008MS13_RS01785

12. 1-hydroxy-2-methyl-2-(E)-butenyl 4-diphosphate reductase (ipdp) (IPDPS), EC 1.17.1.2
   1-hydroxy-2-methyl-2-(E)-butenyl 4-diphosphate + H+ + NADH -> H2O + Isopentenyl diphosphate + NAD+  (cytosol)
   Genes: ECBCE008MS13_RS22550 or WP_001166395.1
   MetaNetX MNXR55660

13. geranylgeranyltranstransferase (GGTT), EC 2.5.1.81
   2-trans,6-trans,10-trans-geranylgeranyl diphosphate(3-) + Isopentenyl diphosphate -> all-trans-Pentaprenyl diphosphate + Diphosphate  (cytosol)
   Genes: ECBCE008MS13_RS05710
   MetaNetX MNXR71442

14. trans-pentaprenyltranstransferase (PPTT), EC 2.5.1.90
   Isopentenyl diphosphate + all-trans-Pentaprenyl diphosphate -> all-trans-Hexaprenyl diphosphate + Diphosphate  (cytosol)
   Genes: ECBCE008MS13_RS05710
   MetaNetX MNXR74519

15. trans-hexaprenyltranstransferase (HEXTT), EC 2.5.1.30
   all-trans-Hexaprenyl diphosphate + Isopentenyl diphosphate -> all-trans-Heptaprenyl diphosphate + Diphosphate  (cytosol)
   Genes: ECBCE008MS13_RS05710
   MetaNetX MNXR69238

16. all-trans-Heptaprenyltransferase (HETT), EC 2.5.1.90
   all-trans-Heptaprenyl diphosphate + Isopentenyl diphosphate -> all-trans-Octaprenyl diphosphate + Diphosphate  (cytosol)
   Genes: ECBCE008MS13_RS05710
   MetaNetX MNXR74518

17. prenyl transferase (PREN), EC 2.5.1.30
   Farnesyl diphosphate + 4 Isopentenyl diphosphate -> all-trans-Heptaprenyl diphosphate + 4 Diphosphate  (cytosol)

18. isopentenyl-diphosphateNAD(P)+ oxidoreductase (IPDPS2), EC 1.17.1.2
   1-hydroxy-2-methyl-2-(E)-butenyl 4-diphosphate + H+ + NADPH -> H2O + Isopentenyl diphosphate + NADP+  (cytosol)
   Genes: WP_001166395.1 or ECBCE008MS13_RS22550
   MetaNetX MNXR57060

19. S-prenyl-L-cysteine:oxygen oxidoreductase (PCYSOR)
   H2O + O2 + Prenyl-L-cysteine -> L-cysteine + Hydrogen peroxide + Prenal  (cytosol)
   Genes: WP_001412153.1

20. solanesyl-diphosphate:4-hydroxybenzoate nonaprenyltransferase (SDPNPT)
   4-hydroxybenzoate + all-trans-Nonaprenyl diphosphate; solanesyl diphosphate <-> Nonaprenyl-4-hydroxybenzoate + Diphosphate  (cytosol)
   Genes: ECBCE008MS13_RS01200